One subsystem of AGORA2 Helicobacter pylori Hp P 25, a genome-scale metabolic model of Helicobacter pylori Hp P 25, version 2.01: 15 reactions and 14 genes.
Reactions are grouped by the subsystem they have in other AGORA2 strains.

- L-aspartate + Fumarate => proton + Iminoaspartate + Succinate in the cytoplasm. L-aspartate oxidase (EC 1.4.3.16), no gene assigned.
- Dihydroxyacetone phosphate + Iminoaspartate => 2 Water + hydrogenphosphate + quinolinate(2-) in the cytoplasm. quinolinate synthase (EC 4.1.99.-), encoded by 992084.3.1785.peg or 992084.3.1786.peg. MetaNetX MNXR84092.
- 2 proton + 5-Phospho-alpha-D-ribose 1-diphosphate + quinolinate(2-) => Carbon dioxide + Nicotinate D-ribonucleotide + Diphosphate in the cytoplasm. Nicotinate-Nucleotide Diphosphorylase (Carboxylating) (EC 2.4.2.19), encoded by 992084.3.1784.peg. Rhea 12736; KEGG R03348; MetaNetX MNXR101980.
- ATP + proton + Nicotinate D-ribonucleotide => Deamino-NAD+ + Diphosphate in the cytoplasm. Nicotinate-Nucleotide Adenylyltransferase (EC 2.7.7.1, 2.7.7.18), encoded by 992084.3.1761.peg. Rhea 22863; KEGG R03005; MetaNetX MNXR101978.
- ATP + Deamino-NAD+ + Ammonium => AMP + proton + Nicotinamide adenine dinucleotide + Diphosphate in the cytoplasm. NAD synthase (nh3) (EC 6.3.1.5, 6.3.5.1), encoded by 992084.3.628.peg. Rhea 21191; KEGG R00189; MetaNetX MNXR101897.
- Deamino-NAD+ + Water <=> AMP + 2 proton + Nicotinate D-ribonucleotide in the cytoplasm. Deamino-NAD+ Nucleotidohydrolase (EC 3.6.1.9), encoded by WP_000708965.1.
- 5,6-Dimethylbenzimidazole + Nicotinate D-ribonucleotide => N1-(5-Phospho-alpha-D-ribosyl)-5,6-dimethylbenzimidazole + proton + Nicotinate in the cytoplasm. Nicotinate-nucleotide dimethylbenzimidazole phosphoribosyltransferase (EC 2.4.2.21), no gene assigned. MetaNetX MNXR3837.
- proton + Nicotinate + 5-Phospho-alpha-D-ribose 1-diphosphate => Nicotinate D-ribonucleotide + Diphosphate in the cytoplasm. NAPRTase (EC 2.4.2.11), encoded by WP_000559396.1. MetaNetX MNXR101910.
- proton + Nicotinate + alpha-D-Ribose 1-phosphate <=> Nicotinate D-ribonucleoside + hydrogenphosphate in the cytoplasm. nucleotide phosphatase (EC 2.4.2.1), encoded by AYS10_RS06955 or WP_000922971.1 or WP_000725462.1 or WP_000187739.1. MetaNetX MNXR3856.
- Water + Nicotinamide adenine dinucleotide => AMP + 2 proton + NMN in the cytoplasm. NAD diphosphatase (EC 3.6.1.22, 3.6.1.9), encoded by WP_000708965.1.
- ATP + proton + NMN => Nicotinamide adenine dinucleotide + Diphosphate in the cytoplasm. nicotinamide-nucleotide adenylyltransferase (EC 2.7.7.1, 2.7.7.18), encoded by AYS10_RS07795. Rhea 21363; KEGG R00137; MetaNetX MNXR95841.
- ADP + proton + NMN => ATP + N-Ribosylnicotinamide in the cytoplasm. NMN phosphatase (EC 3.1.3.2), encoded by AYS10_RS02960. MetaNetX MNXR4644.
- hydrogenphosphate + N-Ribosylnicotinamide <=> proton + Nicotinamide + alpha-D-Ribose 1-phosphate in the cytoplasm. Purine-Nucleoside Phosphorylase (EC 2.4.2.-, 2.4.2.1), encoded by AYS10_RS06955 or WP_000725462.1 or WP_000187739.1 or WP_000922971.1. KEGG R02294; MetaNetX MNXR103048.
- ATP + Nicotinamide adenine dinucleotide => ADP + proton + Nicotinamide adenine dinucleotide phosphate in the cytoplasm. NAD Kinase (EC 2.7.1.23), encoded by AYS10_RS00730. Rhea 18632; KEGG R00104; MetaNetX MNXR101882.
- dTTP + Nicotinamide adenine dinucleotide => dTDP + proton + Nicotinamide adenine dinucleotide phosphate in the cytoplasm. NAD kinase (dTTP) (EC 2.7.1.23), encoded by AYS10_RS00730. MetaNetX MNXR94325.

Subsystem: NAD metabolism